A KEGG organism pathway
Organism: Roseibium porphyridii (Prokaryotes > Bacteria > Alphaproteobacteria > Roseibium) (part 2 of 9)
Derived from the reference map by orthology, which does not show that the pathway is active here.

Reaction sequence 9
5. Shikimate <=> Shikimate 3-phosphate. ATP + Shikimate <=> ADP + Shikimate 3-phosphate (R02412, EC 2.7.1.71). Catalysed by shikimate kinase: K1718_03445.
6. Shikimate 3-phosphate <=> 5-O-(1-Carboxyvinyl)-3-phosphoshikimate. Phosphoenolpyruvate + Shikimate 3-phosphate <=> Orthophosphate + 5-O-(1-Carboxyvinyl)-3-phosphoshikimate (R03460, EC 2.5.1.19). Catalysed by 3-phosphoshikimate 1-carboxyvinyltransferase: aroA (K1718_26355).
7. 5-O-(1-Carboxyvinyl)-3-phosphoshikimate <=> Chorismate. 5-O-(1-Carboxyvinyl)-3-phosphoshikimate <=> Chorismate + Orthophosphate (R01714, EC 4.2.3.5). Catalysed by chorismate synthase: aroC (K1718_22130).

Reaction sequence 10
1. D-Fructose 6-phosphate <=> D-Glucosamine 6-phosphate. L-Glutamine + D-Fructose 6-phosphate <=> L-Glutamate + D-Glucosamine 6-phosphate (R00768, EC 2.6.1.16). Catalysed by glutamine---fructose-6-phosphate transaminase (isomerizing): K1718_00525, glmS (K1718_14755), K1718_16240.
2. D-Glucosamine 6-phosphate <=> alpha-D-Glucosamine 1-phosphate. alpha-D-Glucosamine 1-phosphate <=> D-Glucosamine 6-phosphate (R02060, EC 5.4.2.10). Catalysed by phosphoglucosamine mutase: glmM (K1718_05290).
3. alpha-D-Glucosamine 1-phosphate <=> N-Acetyl-alpha-D-glucosamine 1-phosphate. Acetyl-CoA + alpha-D-Glucosamine 1-phosphate <=> CoA + N-Acetyl-alpha-D-glucosamine 1-phosphate (R05332, EC 2.3.1.157). Catalysed by bifunctional UDP-N-acetylglucosamine pyrophosphorylase / glucosamine-1-phosphate N-acetyltransferase: glmU (K1718_14750).
4. N-Acetyl-alpha-D-glucosamine 1-phosphate <=> UDP-N-acetyl-alpha-D-glucosamine. UTP + N-Acetyl-alpha-D-glucosamine 1-phosphate <=> Diphosphate + UDP-N-acetyl-alpha-D-glucosamine (R00416, EC 2.7.7.23). Catalysed by bifunctional UDP-N-acetylglucosamine pyrophosphorylase / glucosamine-1-phosphate N-acetyltransferase: glmU.
5. UDP-N-acetyl-alpha-D-glucosamine <=> UDP-N-acetyl-3-(1-carboxyvinyl)-D-glucosamine. Phosphoenolpyruvate + UDP-N-acetyl-alpha-D-glucosamine <=> UDP-N-acetyl-3-(1-carboxyvinyl)-D-glucosamine + Orthophosphate (R00660, EC 2.5.1.7). Catalysed by UDP-N-acetylglucosamine 1-carboxyvinyltransferase: murA (K1718_20920).
6. UDP-N-acetyl-3-(1-carboxyvinyl)-D-glucosamine <=> UDP-N-acetylmuramate. UDP-N-acetylmuramate + NAD+ <=> UDP-N-acetyl-3-(1-carboxyvinyl)-D-glucosamine + NADH + H+ (R03191, EC 1.3.1.98). Catalysed by UDP-N-acetylmuramate dehydrogenase: murB (K1718_09890). Alternatively: UDP-N-acetylmuramate + NADP+ <=> UDP-N-acetyl-3-(1-carboxyvinyl)-D-glucosamine + NADPH + H+ (R03192, EC 1.3.1.98). Catalysed by UDP-N-acetylmuramate dehydrogenase: murB.

Reaction sequence 11
1. Chorismate <=> Anthranilate. Chorismate + Ammonia <=> Anthranilate + Pyruvate + H2O (R00985, EC 4.1.3.27). Catalysed by anthranilate synthase: K1718_17435. Alternatively: Chorismate + L-Glutamine <=> Anthranilate + Pyruvate + L-Glutamate (R00986, EC 4.1.3.27). Catalysed by anthranilate synthase: K1718_17435.
2. Anthranilate <=> N-(5-Phospho-D-ribosyl)anthranilate. N-(5-Phospho-D-ribosyl)anthranilate + Diphosphate <=> Anthranilate + 5-Phospho-alpha-D-ribose 1-diphosphate (R01073, EC 2.4.2.18). Catalysed by anthranilate phosphoribosyltransferase: trpD (K1718_14685).
3. N-(5-Phospho-D-ribosyl)anthranilate <=> 1-(2-Carboxyphenylamino)-1-deoxy-D-ribulose 5-phosphate (R03509, EC 5.3.1.24). Catalysed by phosphoribosylanthranilate isomerase: K1718_01380.
4. 1-(2-Carboxyphenylamino)-1-deoxy-D-ribulose 5-phosphate <=> Indoleglycerol phosphate. 1-(2-Carboxyphenylamino)-1-deoxy-D-ribulose 5-phosphate <=> Indoleglycerol phosphate + CO2 + H2O (R03508, EC 4.1.1.48). Catalysed by indole-3-glycerol phosphate synthase: trpC (K1718_14680).
5. Indoleglycerol phosphate <=> L-Tryptophan. L-Serine + Indoleglycerol phosphate <=> L-Tryptophan + D-Glyceraldehyde 3-phosphate + H2O (R02722, EC 4.2.1.20). Catalysed by tryptophan synthase alpha chain: trpA (K1718_01400); tryptophan synthase beta chain: trpB (K1718_01385).

Reaction sequence 12
1. L-Glutamate <=> N-Acetyl-L-glutamate. Acetyl-CoA + L-Glutamate <=> CoA + N-Acetyl-L-glutamate (R00259, EC 2.3.1.1). Catalysed by glutamate N-acetyltransferase / amino-acid N-acetyltransferase: argJ (K1718_04235).
2. N-Acetyl-L-glutamate <=> N-Acetyl-L-glutamate 5-phosphate. ATP + N-Acetyl-L-glutamate <=> ADP + N-Acetyl-L-glutamate 5-phosphate (R02649, EC 2.7.2.8). Catalysed by acetylglutamate kinase: argB (K1718_23850).
3. N-Acetyl-L-glutamate 5-phosphate <=> N-Acetyl-L-glutamate 5-semialdehyde. N-Acetyl-L-glutamate 5-semialdehyde + Orthophosphate + NADP+ <=> N-Acetyl-L-glutamate 5-phosphate + NADPH + H+ (R03443, EC 1.2.1.38). Catalysed by N-acetyl-gamma-glutamyl-phosphate reductase: argC (K1718_02840).
4. N-Acetyl-L-glutamate 5-semialdehyde <=> N-Acetylornithine. N-Acetylornithine + 2-Oxoglutarate <=> N-Acetyl-L-glutamate 5-semialdehyde + L-Glutamate (R02283, EC 2.6.1.11). Catalysed by acetylornithine/N-succinyldiaminopimelate aminotransferase: K1718_21725.
5. N-Acetylornithine <=> L-Ornithine. N-Acetylornithine + H2O <=> Acetate + L-Ornithine (R00669, EC 3.5.1.16). Catalysed by acetylornithine deacetylase: argE (K1718_01900). Alternatively: N-Acetylornithine + L-Glutamate <=> L-Ornithine + N-Acetyl-L-glutamate (R02282, EC 2.3.1.35). Catalysed by glutamate N-acetyltransferase / amino-acid N-acetyltransferase: argJ.

Reaction sequence 13
1. Uracil <=> 5,6-Dihydrouracil. 5,6-Dihydrouracil + NAD+ <=> Uracil + NADH + H+ (R00977, EC 1.3.1.1). Catalysed by dihydropyrimidine dehydrogenase (NAD+) subunit PreT: K1718_01005; dihydropyrimidine dehydrogenase (NAD+) subunit PreA: preA (K1718_01010).
2. 5,6-Dihydrouracil <=> 3-Ureidopropionate. 5,6-Dihydrouracil + H2O <=> 3-Ureidopropionate (R02269, EC 3.5.2.2). Catalysed by dihydropyrimidinase: hydA (K1718_14950).
3. 3-Ureidopropionate <=> beta-Alanine. 3-Ureidopropionate + H2O <=> beta-Alanine + CO2 + Ammonia (R00905, EC 3.5.1.6). Catalysed by beta-ureidopropionase / N-carbamoyl-L-amino-acid hydrolase: K1718_00410, K1718_14960, K1718_22475.
4. New starting compound: Thymine <=> (R)-5,6-Dihydrothymine. (R)-5,6-Dihydrothymine + NAD+ <=> Thymine + NADH + H+ (R11026, EC 1.3.1.1). Catalysed by dihydropyrimidine dehydrogenase (NAD+) subunit PreT: K1718_01005; dihydropyrimidine dehydrogenase (NAD+) subunit PreA: preA.
5. (R)-5,6-Dihydrothymine <=> (R)-3-Ureidoisobutyrate. (R)-5,6-Dihydrothymine + H2O <=> (R)-3-Ureidoisobutyrate (R03055, EC 3.5.2.2). Catalysed by dihydropyrimidinase: hydA.
6. (R)-3-Ureidoisobutyrate <=> (R)-3-Amino-2-methylpropanoate. (R)-3-Ureidoisobutyrate + H2O <=> (R)-3-Amino-2-methylpropanoate + CO2 + Ammonia (R04666, EC 3.5.1.6). Catalysed by beta-ureidopropionase / N-carbamoyl-L-amino-acid hydrolase: K1718_00410, K1718_14960, K1718_22475.

Reaction sequence 14
1. Nitrate <=> Nitrite. Nitrite + Acceptor + H2O <=> Nitrate + Reduced acceptor (R00798, EC 1.7.99.-). Catalysed by assimilatory nitrate reductase catalytic subunit: K1718_27305; nitrate reductase (cytochrome): napA (K1718_02680); nitrate reductase (cytochrome), electron transfer subunit: K1718_02695.
- Alternative to step 1: Nitrate <=> Nitrite. 2 Ferrocytochrome + Nitrate <=> 2 Ferricytochrome + Nitrite + H2O (R03071, EC 1.9.6.1). Catalysed by nitrate reductase (cytochrome): napA.
2. Nitrite <=> Nitric oxide. Nitric oxide + H2O + Ferricytochrome c <=> Nitrite + Ferrocytochrome c + H+ (R00783, EC 1.7.2.1). Catalysed by nitrite reductase (NO-forming) / hydroxylamine reductase: K1718_25795. Alternatively: Nitric oxide + H2O + Oxidized azurin <=> Nitrite + Reduced azurin + H+ (R00785, EC 1.7.2.1). Catalysed by nitrite reductase (NO-forming) / hydroxylamine reductase: K1718_25795.
3. Nitric oxide <=> Nitrous oxide. 2 Nitric oxide + 2 Ferrocytochrome c + 2 H+ <=> Nitrous oxide + 2 Ferricytochrome c + H2O (R00294, EC 1.7.2.5). Catalysed by nitric oxide reductase subunit C: K1718_25800; nitric oxide reductase subunit B: K1718_25805.
4. Nitrous oxide <=> Nitrogen. Nitrogen + 2 Ferricytochrome c + H2O <=> Nitrous oxide + 2 Ferrocytochrome c + 2 H+ (R02804, EC 1.7.2.4). Catalysed by nitrous-oxide reductase: nosZ (K1718_25695).

Reaction sequence 15 (genes listed for only part of it)
1. AMP <=> IMP. Reaction R00181. No gene is listed for this step.
2. IMP <=> Inosine. IMP + H2O <=> Inosine + Orthophosphate (R01126, EC 3.1.3.5). Catalysed by 5'/3'-nucleotidase: surE (K1718_15750); 5'-nucleotidase / UDP-sugar diphosphatase: K1718_20865.
3. From the substrate of step 1: AMP <=> Adenosine. AMP + H2O <=> Adenosine + Orthophosphate (R00183, EC 3.1.3.5). Catalysed by 5'/3'-nucleotidase: surE; 5'-nucleotidase / UDP-sugar diphosphatase: K1718_20865.
4. Adenosine <=> Inosine. Adenosine + H2O <=> Inosine + Ammonia (R01560, EC 3.5.4.4). Catalysed by adenosine deaminase: add (K1718_18555), K1718_24505; purine-nucleoside/S-methyl-5'-thioadenosine phosphorylase / adenosine deaminase: pgeF (K1718_08665).
5. Inosine <=> Hypoxanthine. Inosine + Orthophosphate <=> Hypoxanthine + alpha-D-Ribose 1-phosphate (R01863, EC 2.4.2.1). Catalysed by purine-nucleoside phosphorylase: K1718_24525; purine-nucleoside/S-methyl-5'-thioadenosine phosphorylase / adenosine deaminase: pgeF.
6. Hypoxanthine <=> Xanthine. Hypoxanthine + NAD+ + H2O <=> Xanthine + NADH + H+ (R01768, EC 1.17.1.4). Catalysed by xanthine dehydrogenase small subunit: xdhA (K1718_15295); xanthine dehydrogenase large subunit: xdhB (K1718_15290).
7. Xanthine <=> Urate. Xanthine + NAD+ + H2O <=> Urate + NADH + H+ (R02103, EC 1.17.1.4). Catalysed by xanthine dehydrogenase small subunit: xdhA; xanthine dehydrogenase large subunit: xdhB.

Reaction sequence 16
1. IMP <=> Xanthosine 5'-phosphate. IMP + NAD+ + H2O <=> Xanthosine 5'-phosphate + NADH + H+ (R01130, EC 1.1.1.205). Catalysed by IMP dehydrogenase: guaB (K1718_15485).
2. Xanthosine 5'-phosphate <=> GMP. ATP + Xanthosine 5'-phosphate + Ammonia <=> AMP + Diphosphate + GMP (R01230, EC 6.3.5.2). Catalysed by GMP synthase (glutamine-hydrolysing): K1718_03290, guaA (K1718_15470). Alternatively: ATP + Xanthosine 5'-phosphate + L-Glutamine + H2O <=> AMP + Diphosphate + GMP + L-Glutamate (R01231, EC 6.3.5.2). Catalysed by GMP synthase (glutamine-hydrolysing): K1718_03290, guaA.
3. GMP <=> GDP. ATP + GMP <=> ADP + GDP (R00332, EC 2.7.4.8). Catalysed by guanylate kinase: gmk (K1718_17905).
4. GDP <=> GTP. ATP + GDP <=> ADP + GTP (R00330, EC 2.7.4.6). Catalysed by nucleoside-diphosphate kinase: ndk (K1718_17830).

Reaction sequence 17
1. UMP <=> UDP. ATP + UMP <=> ADP + UDP (R00158, EC 2.7.4.22). Catalysed by uridylate kinase: pyrH (K1718_14520).
2. UDP <=> UTP. ATP + UDP <=> ADP + UTP (R00156, EC 2.7.4.6). Catalysed by nucleoside-diphosphate kinase: ndk.
3. UTP <=> CTP. ATP + UTP + Ammonia <=> ADP + Orthophosphate + CTP (R00571, EC 6.3.4.2). Catalysed by CTP synthase: K1718_14705. Alternatively: ATP + UTP + L-Glutamine + H2O <=> ADP + Orthophosphate + CTP + L-Glutamate (R00573, EC 6.3.4.2). Catalysed by CTP synthase: K1718_14705.
4. CTP <=> CDP. ATP + CDP <=> ADP + CTP (R00570, EC 2.7.4.6). Catalysed by nucleoside-diphosphate kinase: ndk.

Reaction sequence 18
1. D-Glucuronate <=> D-Fructuronate (R01482, EC 5.3.1.12). Catalysed by glucuronate isomerase: uxaC (K1718_04500).
2. D-Fructuronate <=> D-Mannonate. D-Mannonate + NAD+ <=> D-Fructuronate + NADH + H+ (R02454, EC 1.1.1.57). Catalysed by fructuronate reductase: K1718_04465.
3. D-Mannonate <=> 2-Dehydro-3-deoxy-D-gluconate. D-Mannonate <=> 2-Dehydro-3-deoxy-D-gluconate + H2O (R05606, EC 4.2.1.8). Catalysed by mannonate dehydratase: uxuA (K1718_07555).
4. 2-Dehydro-3-deoxy-D-gluconate <=> 2-Dehydro-3-deoxy-6-phospho-D-gluconate. ATP + 2-Dehydro-3-deoxy-D-gluconate <=> ADP + 2-Dehydro-3-deoxy-6-phospho-D-gluconate (R01541, EC 2.7.1.45). Catalysed by 2-dehydro-3-deoxygluconokinase: K1718_03225, K1718_05725, K1718_25215.
5. 2-Dehydro-3-deoxy-6-phospho-D-gluconate <=> Pyruvate + D-Glyceraldehyde 3-phosphate. 2-Dehydro-3-deoxy-6-phospho-D-gluconate <=> D-Glyceraldehyde 3-phosphate + Pyruvate (R05605, EC 4.1.2.14). Catalysed by 2-dehydro-3-deoxyphosphogluconate aldolase / (4S)-4-hydroxy-2-oxoglutarate aldolase: eda (K1718_10735).

Reaction sequence 19
1. L-Histidine <=> Urocanate. L-Histidine <=> Urocanate + Ammonia (R01168, EC 4.3.1.3). Catalysed by histidine ammonia-lyase: hutH (K1718_06525).
2. Urocanate <=> 4-Imidazolone-5-propanoate. 4-Imidazolone-5-propanoate <=> Urocanate + H2O (R02914, EC 4.2.1.49). Catalysed by urocanate hydratase: K1718_06515.
3. 4-Imidazolone-5-propanoate <=> N-Formimino-L-glutamate. 4-Imidazolone-5-propanoate + H2O <=> N-Formimino-L-glutamate (R02288, EC 3.5.2.7). Catalysed by imidazolonepropionase: hutI (K1718_06530).
4. N-Formimino-L-glutamate <=> N-Formyl-L-glutamate. N-Formimino-L-glutamate + H2O <=> N-Formyl-L-glutamate + Ammonia (R02286, EC 3.5.3.13). Catalysed by formimidoylglutamate deiminase: K1718_06535.
5. N-Formyl-L-glutamate <=> L-Glutamate. N-Formyl-L-glutamate + H2O <=> Formate + L-Glutamate (R00525, EC 3.5.1.68). Catalysed by N-formylglutamate deformylase: K1718_00890, hutG (K1718_06520).

Reaction sequence 20
1. L-Aspartate <=> Iminoaspartate. L-Aspartate + Oxygen <=> Iminoaspartate + Hydrogen peroxide (R00481, EC 1.4.3.16). Catalysed by L-aspartate oxidase: K1718_22310.
2. Iminoaspartate <=> Quinolinate. Quinolinate + 2 H2O + Orthophosphate <=> Iminoaspartate + Glycerone phosphate (R04292, EC 2.5.1.72). Catalysed by quinolinate synthase: nadA (K1718_22315).
3. Quinolinate <=> Nicotinate D-ribonucleotide. Nicotinate D-ribonucleotide + Diphosphate + CO2 <=> Quinolinate + 5-Phospho-alpha-D-ribose 1-diphosphate (R03348, EC 2.4.2.19). Catalysed by nicotinate-nucleotide pyrophosphorylase (carboxylating): nadC (K1718_22305).
4. Nicotinate D-ribonucleotide <=> Deamino-NAD+. ATP + Nicotinate D-ribonucleotide <=> Diphosphate + Deamino-NAD+ (R03005, EC 2.7.7.1, 2.7.7.18). Catalysed by nicotinate-nucleotide adenylyltransferase: K1718_25380; bifunctional NMN adenylyltransferase/nudix hydrolase: K1718_18370.
5. Deamino-NAD+ <=> NAD+. ATP + Deamino-NAD+ + Ammonia <=> AMP + Diphosphate + NAD+ (R00189, EC 6.3.1.5). Catalysed by NAD+ synthase: K1718_18215.

Reaction sequence 21
1. D-Fructose 6-phosphate + D-Glyceraldehyde 3-phosphate <=> D-Erythrose 4-phosphate + D-Xylulose 5-phosphate (R01067, EC 2.2.1.1). Catalysed by transketolase: tkt (K1718_05175), K1718_07950, K1718_07955.
2. D-Erythrose 4-phosphate + D-Fructose 6-phosphate <=> Sedoheptulose 7-phosphate + D-Glyceraldehyde 3-phosphate. Sedoheptulose 7-phosphate + D-Glyceraldehyde 3-phosphate <=> D-Erythrose 4-phosphate + D-Fructose 6-phosphate (R08575, EC 2.2.1.2). Catalysed by transaldolase: fsa (K1718_26560).
3. Sedoheptulose 7-phosphate + D-Glyceraldehyde 3-phosphate <=> D-Ribose 5-phosphate + D-Xylulose 5-phosphate (R01641, EC 2.2.1.1). Catalysed by transketolase: tkt, K1718_07950, K1718_07955.
4. D-Xylulose 5-phosphate <=> D-Ribulose 5-phosphate. D-Ribulose 5-phosphate <=> D-Xylulose 5-phosphate (R01529, EC 5.1.3.1). Catalysed by ribulose-phosphate 3-epimerase: rpe (K1718_11855).
5. D-Ribulose 5-phosphate <=> D-Ribose 5-phosphate. D-Ribose 5-phosphate <=> D-Ribulose 5-phosphate (R01056, EC 5.3.1.6). Catalysed by ribose 5-phosphate isomerase A: rpiA (K1718_18270).

Reaction sequence 22
1. Pantothenate <=> D-4'-Phosphopantothenate. ATP + Pantothenate <=> ADP + D-4'-Phosphopantothenate (R03018, EC 2.7.1.33). Catalysed by type I pantothenate kinase: coaA (K1718_01485).
2. D-4'-Phosphopantothenate <=> (R)-4'-Phosphopantothenoyl-L-cysteine. CTP + D-4'-Phosphopantothenate + L-Cysteine <=> CMP + Diphosphate + (R)-4'-Phosphopantothenoyl-L-cysteine (R04231, EC 6.3.2.5). Catalysed by phosphopantothenoylcysteine decarboxylase / phosphopantothenate---cysteine ligase: coaBC (K1718_01660).
3. (R)-4'-Phosphopantothenoyl-L-cysteine <=> Pantetheine 4'-phosphate. (R)-4'-Phosphopantothenoyl-L-cysteine <=> Pantetheine 4'-phosphate + CO2 (R03269, EC 4.1.1.36). Catalysed by phosphopantothenoylcysteine decarboxylase / phosphopantothenate---cysteine ligase: coaBC.
4. Pantetheine 4'-phosphate <=> Dephospho-CoA. ATP + Pantetheine 4'-phosphate <=> Diphosphate + Dephospho-CoA (R03035, EC 2.7.7.3). Catalysed by pantetheine-phosphate adenylyltransferase: coaD (K1718_15425).
5. Dephospho-CoA <=> CoA. ATP + Dephospho-CoA <=> ADP + CoA (R00130, EC 2.7.1.24). Catalysed by dephospho-CoA kinase: coaE (K1718_02005).

Reaction sequence 23
1. D-Galactonate <=> 2-Dehydro-3-deoxy-D-galactonate. D-Galactonate <=> 2-Dehydro-3-deoxy-D-galactonate + H2O (R03033, EC 4.2.1.6). Catalysed by galactonate dehydratase: K1718_07075, K1718_21900.
2. 2-Dehydro-3-deoxy-D-galactonate <=> 2-Dehydro-3-deoxy-6-phospho-D-galactonate. ATP + 2-Dehydro-3-deoxy-D-galactonate <=> ADP + 2-Dehydro-3-deoxy-6-phospho-D-galactonate (R03387, EC 2.7.1.58). Catalysed by 2-dehydro-3-deoxygalactonokinase: K1718_05815, K1718_08030.
3. 2-Dehydro-3-deoxy-6-phospho-D-galactonate <=> D-Glyceraldehyde 3-phosphate. 2-Dehydro-3-deoxy-6-phospho-D-galactonate <=> Pyruvate + D-Glyceraldehyde 3-phosphate (R01064, EC 4.1.2.21). Catalysed by 2-dehydro-3-deoxyphosphogalactonate aldolase: K1718_05810.
4. D-Glyceraldehyde 3-phosphate <=> 3-Phospho-D-glyceroyl phosphate. Reaction R01061 (K1718_04545, gap), as in step 5 of reaction sequence 8.
5. 3-Phospho-D-glyceroyl phosphate <=> 3-Phospho-D-glycerate. Reaction R01512 (K1718_05160), as in step 4 of reaction sequence 8.

Reaction sequence 24
1. GTP <=> (8S)-3',8-Cyclo-7,8-dihydroguanosine 5'-triphosphate. GTP + S-Adenosyl-L-methionine + Reduced acceptor <=> (8S)-3',8-Cyclo-7,8-dihydroguanosine 5'-triphosphate + 5'-Deoxyadenosine + L-Methionine + Acceptor (R09394, EC 4.1.99.22). Catalysed by GTP 3',8-cyclase: moaA (K1718_17105), moaA (K1718_21115).
2. (8S)-3',8-Cyclo-7,8-dihydroguanosine 5'-triphosphate <=> Precursor Z. (8S)-3',8-Cyclo-7,8-dihydroguanosine 5'-triphosphate + H2O <=> Precursor Z + Diphosphate (R11372, EC 4.6.1.17). Catalysed by cyclic pyranopterin monophosphate synthase: moaC (K1718_14675).
3. Precursor Z <=> Molybdopterin. Precursor Z + 2 Thiocarboxy-[sulfur-carrier protein] <=> Molybdopterin + 2 Sulfur-carrier protein (R09395, EC 2.8.1.12). Catalysed by molybdopterin synthase catalytic subunit: K1718_08745.
4. Molybdopterin <=> Adenylated molybdopterin. ATP + Molybdopterin <=> Diphosphate + Adenylated molybdopterin (R09726, EC 2.7.7.75). Catalysed by molybdopterin adenylyltransferase: moaB (K1718_22420); molybdopterin adenylyltransferase: mog (K1718_21120).
5. Adenylated molybdopterin <=> Molybdoenzyme molybdenum cofactor. Adenylated molybdopterin + Molybdate <=> Molybdoenzyme molybdenum cofactor + AMP + H2O (R09735, EC 2.10.1.1). Catalysed by molybdopterin molybdotransferase: K1718_14670, K1718_17150, K1718_21160.

Reaction sequence 25
1. L-Glutamate <=> 4-Aminobutanoate. L-Glutamate <=> 4-Aminobutanoate + CO2 (R00261, EC 4.1.1.15). Catalysed by glutamate decarboxylase: K1718_02295.
2. 4-Aminobutanoate <=> Succinate semialdehyde. 4-Aminobutanoate + Pyruvate <=> Succinate semialdehyde + L-Alanine (R10178, EC 2.6.1.96). Catalysed by 4-aminobutyrate---pyruvate transaminase: K1718_23725.
3. Succinate semialdehyde <=> Succinate. Succinate semialdehyde + NAD+ + H2O <=> Succinate + NADH + H+ (R00713, EC 1.2.1.16). Catalysed by succinate-semialdehyde dehydrogenase / glutarate-semialdehyde dehydrogenase: K1718_07715, K1718_17020. Alternatively: Succinate semialdehyde + NADP+ + H2O <=> Succinate + NADPH + H+ (R00714, EC 1.2.1.16, 1.2.1.79). Catalysed by succinate-semialdehyde dehydrogenase / glutarate-semialdehyde dehydrogenase: K1718_07715, K1718_17020.

Reaction sequence 26
1. IMP <=> N6-(1,2-Dicarboxyethyl)-AMP. GTP + IMP + L-Aspartate <=> GDP + Orthophosphate + N6-(1,2-Dicarboxyethyl)-AMP (R01135, EC 6.3.4.4). Catalysed by adenylosuccinate synthase: K1718_05325.
2. N6-(1,2-Dicarboxyethyl)-AMP <=> AMP. N6-(1,2-Dicarboxyethyl)-AMP <=> Fumarate + AMP (R01083, EC 4.3.2.2). Catalysed by adenylosuccinate lyase: purB.
3. AMP <=> ADP. ATP + AMP <=> 2 ADP (R00127, EC 2.7.4.3). Catalysed by adenylate kinase: K1718_13640.
4. ADP <=> ATP. ATP + NDP <=> ADP + Nucleoside triphosphate (R00331, EC 2.7.4.6). Catalysed by nucleoside-diphosphate kinase: ndk.

Reaction sequence 27
1. Tetrahydrofolate <=> 5,10-Methylenetetrahydrofolate. 5,10-Methylenetetrahydrofolate + Glycine + H2O <=> Tetrahydrofolate + L-Serine (R00945, EC 2.1.2.1). Catalysed by glycine hydroxymethyltransferase: K1718_18765, K1718_21355.
2. 5,10-Methylenetetrahydrofolate <=> 5,10-Methenyltetrahydrofolate. 5,10-Methylenetetrahydrofolate + NADP+ <=> 5,10-Methenyltetrahydrofolate + NADPH (R01220, EC 1.5.1.5). Catalysed by methylenetetrahydrofolate dehydrogenase (NADP+) / methenyltetrahydrofolate cyclohydrolase: folD (K1718_17000).
3. 5,10-Methenyltetrahydrofolate <=> 10-Formyltetrahydrofolate. 5,10-Methenyltetrahydrofolate + H2O <=> 10-Formyltetrahydrofolate + H+ (R01655, EC 3.5.4.9). Catalysed by methylenetetrahydrofolate dehydrogenase (NADP+) / methenyltetrahydrofolate cyclohydrolase: folD.
4. 10-Formyltetrahydrofolate <=> Tetrahydrofolate. Tetrahydrofolate + Formate + ATP <=> ADP + Orthophosphate + 10-Formyltetrahydrofolate (R00943, EC 6.3.4.3). Catalysed by formate--tetrahydrofolate ligase: K1718_18420.

Reaction sequence 28
1. Glycine + Lipoylprotein <=> [Protein]-S8-aminomethyldihydrolipoyllysine + CO2 (R03425, EC 1.4.4.2). Catalysed by glycine cleavage system P protein (glycine dehydrogenase) subunit 1: gcvPA (K1718_22665); glycine cleavage system P protein (glycine dehydrogenase) subunit 2: gcvPB (K1718_22660).
2. [Protein]-S8-aminomethyldihydrolipoyllysine + Tetrahydrofolate <=> Dihydrolipoylprotein + 5,10-Methylenetetrahydrofolate + Ammonia (R04125, EC 2.1.2.10). Catalysed by glycine cleavage system T protein (aminomethyltransferase): K1718_10525, gcvT (K1718_22680).
3. Dihydrolipoylprotein <=> Lipoylprotein. Dihydrolipoylprotein + NAD+ <=> Lipoylprotein + NADH + H+ (R03815, EC 1.8.1.4). Catalysed by dihydrolipoyl dehydrogenase: lpdA.
4. From the substrate of step 2: Glycine + Tetrahydrofolate <=> Ammonia + 5,10-Methylenetetrahydrofolate. Glycine + Tetrahydrofolate + NAD+ <=> 5,10-Methylenetetrahydrofolate + Ammonia + CO2 + NADH + H+ (R01221, EC 1.4.1.27). Catalysed by glycine cleavage system P protein (glycine dehydrogenase) subunit 1: gcvPA; glycine cleavage system P protein (glycine dehydrogenase) subunit 2: gcvPB; dihydrolipoyl dehydrogenase: lpdA; glycine cleavage system T protein (aminomethyltransferase): K1718_10525, gcvT; glycine cleavage system H protein: gcvH (K1718_22675).

Reaction sequence 29
1. 3-Methyl-2-oxobutanoic acid + Acetyl-CoA <=> alpha-Isopropylmalate. alpha-Isopropylmalate + CoA <=> Acetyl-CoA + 3-Methyl-2-oxobutanoic acid + H2O (R01213, EC 2.3.3.13). Catalysed by 2-isopropylmalate synthase: K1718_10105, cimA (K1718_18150).
2. alpha-Isopropylmalate => (2R,3S)-3-Isopropylmalate. alpha-Isopropylmalate <=> 2-Isopropylmaleate + H2O (R03968, EC 4.2.1.33). Catalysed by 3-isopropylmalate/(R)-2-methylmalate dehydratase large subunit: leuC (K1718_02390), leuC (K1718_16180); 3-isopropylmalate/(R)-2-methylmalate dehydratase small subunit: leuD (K1718_02845), leuD (K1718_16185). Then: (2R,3S)-3-Isopropylmalate <=> 2-Isopropylmaleate + H2O (R04001, EC 4.2.1.33). Catalysed by 3-isopropylmalate/(R)-2-methylmalate dehydratase large subunit: leuC; 3-isopropylmalate/(R)-2-methylmalate dehydratase small subunit: leuD.
3. (2R,3S)-3-Isopropylmalate <=> 4-Methyl-2-oxopentanoate. (2R,3S)-3-Isopropylmalate + NAD+ <=> (2S)-2-Isopropyl-3-oxosuccinate + NADH + H+ (R04426, EC 1.1.1.85). Catalysed by 3-isopropylmalate dehydrogenase: leuB (K1718_03980), K1718_07305, K1718_20770. Then: 4-Methyl-2-oxopentanoate + CO2 <=> (2S)-2-Isopropyl-3-oxosuccinate (R01652). Non-enzymatic.

Reaction sequence 30 (genes listed for only part of it)
1. Acetyl-CoA <=> Malonyl-CoA. ATP + Acetyl-CoA + HCO3- <=> ADP + Orthophosphate + Malonyl-CoA (R00742, EC 6.4.1.2). Catalysed by acetyl-CoA carboxylase, biotin carboxylase subunit: accC (K1718_14205); acetyl-CoA carboxylase carboxyl transferase subunit alpha: K1718_03385; acetyl-CoA carboxylase carboxyl transferase subunit beta: accD (K1718_01405); acetyl-CoA carboxylase biotin carboxyl carrier protein: accB (K1718_14210).
2. Malonyl-CoA <=> Malonyl-[acyl-carrier protein]. Malonyl-CoA + Acyl-carrier protein <=> CoA + Malonyl-[acyl-carrier protein] (R01626, EC 2.3.1.39). Catalysed by [acyl-carrier-protein] S-malonyltransferase: fabD (K1718_17935).
3. From the substrate of step 1: Acetyl-CoA <=> Acetyl-[acyl-carrier protein]. Reaction R01624. No gene is listed for this step.
4. Acetyl-[acyl-carrier protein] + Malonyl-[acyl-carrier protein] <=> Acetoacetyl-[acp]. Reaction R04355 (fabB, fabF), as in step 1 of reaction sequence 1.
- Alternative to steps 3-4: Acetyl-CoA + Malonyl-[acyl-carrier protein] <=> Acetoacetyl-[acp]. Acetyl-CoA + Malonyl-[acyl-carrier protein] <=> Acetoacetyl-[acp] + CoA + CO2 (R10707, EC 2.3.1.180). Catalysed by 3-oxoacyl-[acyl-carrier-protein] synthase III: K1718_18700.

Reaction sequence 31
1. D-Glucose 1-phosphate <=> dTDP-glucose. dTTP + D-Glucose 1-phosphate <=> Diphosphate + dTDP-glucose (R02328, EC 2.7.7.24). Catalysed by glucose-1-phosphate thymidylyltransferase: rfbA (K1718_07440).
2. dTDP-glucose <=> dTDP-4-oxo-6-deoxy-D-glucose. dTDP-glucose <=> dTDP-4-oxo-6-deoxy-D-glucose + H2O (R06513, EC 4.2.1.46). Catalysed by dTDP-glucose 4,6-dehydratase: rfbB (K1718_07450), K1718_08900, K1718_25065.
3. dTDP-4-oxo-6-deoxy-D-glucose <=> dTDP-4-dehydro-beta-L-rhamnose (R06514, EC 5.1.3.13). Catalysed by dTDP-4-dehydrorhamnose 3,5-epimerase: rfbC (K1718_00850), rfbC (K1718_07455).
4. dTDP-4-dehydro-beta-L-rhamnose <=> dTDP-L-rhamnose. dTDP-L-rhamnose + NADP+ <=> dTDP-4-dehydro-beta-L-rhamnose + NADPH + H+ (R02777, EC 1.1.1.133). Catalysed by dTDP-4-dehydrorhamnose reductase: rfbD (K1718_07445).

Reaction sequence 32 (genes listed for only part of it)
1. D-Glucose 1-phosphate <=> UDP-glucose. UTP + D-Glucose 1-phosphate <=> Diphosphate + UDP-glucose (R00289, EC 2.7.7.9). Catalysed by UTP--glucose-1-phosphate uridylyltransferase: galU (K1718_15390).
2. UDP-glucose <=> Amylose. Reaction R00292. No gene is listed for this step.
3. From the substrate of step 1: D-Glucose 1-phosphate <=> ADP-glucose. ATP + D-Glucose 1-phosphate <=> Diphosphate + ADP-glucose (R00948, EC 2.7.7.27). Catalysed by glucose-1-phosphate adenylyltransferase: glgC (K1718_06985).
4. ADP-glucose <=> Amylose. ADP-glucose + Amylose <=> ADP + Amylose (R02421, EC 2.4.1.21). Catalysed by starch synthase: glgA (K1718_06990).
5. Amylose <=> Starch (R02110, EC 2.4.1.18). Catalysed by 1,4-alpha-glucan branching enzyme: glgB (K1718_06980).

Reaction sequence 33
1. Octanoyl-[acp] <=> [Lipoyl-carrier protein E2]-N6-octanoyl-L-lysine. Octanoyl-[acp] + Lipoyl-carrier protein E2 <=> [Lipoyl-carrier protein E2]-N6-octanoyl-L-lysine + Acyl-carrier protein (R12427, EC 2.3.1.181). Catalysed by lipoyl(octanoyl) transferase: lipB (K1718_13825).
2. [Lipoyl-carrier protein E2]-N6-octanoyl-L-lysine <=> Enzyme N6-(dihydrolipoyl)lysine. [Lipoyl-carrier protein E2]-N6-octanoyl-L-lysine + [Fe-S] cluster scaffold protein carrying a [4Fe-4S]2+ cluster + 2 S-Adenosyl-L-methionine + 2 Reduced [2Fe-2S] ferredoxin + 8 H+ <=> Enzyme N6-(dihydrolipoyl)lysine + [Fe-S] cluster scaffold protein + 2 Hydrogen sulfide + 4 Fe2+ + 2 L-Methionine + 2 5'-Deoxyadenosine + 2 Oxidized [2Fe-2S] ferredoxin (R12423, EC 2.8.1.8). Catalysed by lipoyl synthase: lipA (K1718_14840).
3. From the substrate of step 1: Octanoyl-[acp] <=> [Glycine cleavage system H]-N6-octanoyl-L-lysine. Octanoyl-[acp] + Glycine cleavage system H <=> [Glycine cleavage system H]-N6-octanoyl-L-lysine + Acyl-carrier protein (R12428, EC 2.3.1.181). Catalysed by lipoyl(octanoyl) transferase: lipB.
4. [Glycine cleavage system H]-N6-octanoyl-L-lysine <=> Dihydrolipoylprotein. [Glycine cleavage system H]-N6-octanoyl-L-lysine + [Fe-S] cluster scaffold protein carrying a [4Fe-4S]2+ cluster + 2 S-Adenosyl-L-methionine + 2 Reduced [2Fe-2S] ferredoxin + 8 H+ <=> Dihydrolipoylprotein + [Fe-S] cluster scaffold protein + 2 Hydrogen sulfide + 4 Fe2+ + 2 L-Methionine + 2 5'-Deoxyadenosine + 2 Oxidized [2Fe-2S] ferredoxin (R12424, EC 2.8.1.8). Catalysed by lipoyl synthase: lipA.

Reaction sequence 34
1. GMP <=> Guanosine. GMP + H2O <=> Guanosine + Orthophosphate (R01227, EC 3.1.3.5). Catalysed by 5'/3'-nucleotidase: surE; 5'-nucleotidase / UDP-sugar diphosphatase: K1718_20865.
2. Guanosine <=> Guanine. Guanosine + Orthophosphate <=> Guanine + alpha-D-Ribose 1-phosphate (R02147, EC 2.4.2.1). Catalysed by purine-nucleoside phosphorylase: K1718_24525; purine-nucleoside/S-methyl-5'-thioadenosine phosphorylase / adenosine deaminase: pgeF.
3. Guanine <=> Xanthine. Guanine + H2O <=> Xanthine + Ammonia (R01676, EC 3.5.4.3). Catalysed by guanine deaminase: guaD (K1718_16905).
4. Xanthine <=> Urate. Reaction R02103 (xdhA, xdhB), as in step 7 of reaction sequence 15.

Reaction sequence 35
1. 5-(2-Hydroxyethyl)-4-methylthiazole <=> 4-Methyl-5-(2-phosphooxyethyl)thiazole. ATP + 5-(2-Hydroxyethyl)-4-methylthiazole <=> ADP + 4-Methyl-5-(2-phosphooxyethyl)thiazole (R04448, EC 2.7.1.50). Catalysed by hydroxyethylthiazole kinase: K1718_10830.
2. New starting compound: 4-Amino-5-hydroxymethyl-2-methylpyrimidine <=> 4-Amino-2-methyl-5-(phosphooxymethyl)pyrimidine. ATP + 4-Amino-5-hydroxymethyl-2-methylpyrimidine <=> ADP + 4-Amino-2-methyl-5-(phosphooxymethyl)pyrimidine (R03471, EC 2.7.1.49). Catalysed by hydroxymethylpyrimidine/phosphomethylpyrimidine kinase: thiD (K1718_10835).
3. 4-Amino-2-methyl-5-(phosphooxymethyl)pyrimidine <=> 4-Amino-5-hydroxymethyl-2-methylpyrimidine diphosphate. ATP + 4-Amino-2-methyl-5-(phosphooxymethyl)pyrimidine <=> ADP + 4-Amino-5-hydroxymethyl-2-methylpyrimidine diphosphate (R04509, EC 2.7.4.7). Catalysed by hydroxymethylpyrimidine/phosphomethylpyrimidine kinase: thiD.
4. 4-Amino-5-hydroxymethyl-2-methylpyrimidine diphosphate + 4-Methyl-5-(2-phosphooxyethyl)thiazole <=> Thiamin monophosphate. 4-Amino-5-hydroxymethyl-2-methylpyrimidine diphosphate + 4-Methyl-5-(2-phosphooxyethyl)thiazole <=> Diphosphate + Thiamin monophosphate (R03223, EC 2.5.1.3). Catalysed by thiamine-phosphate pyrophosphorylase: K1718_05145, K1718_17380.

Reaction sequence 36
1. S,S-Dimethyl-beta-propiothetin <=> 3-(Methylthio)propanoate. S,S-Dimethyl-beta-propiothetin + Tetrahydrofolate <=> 3-(Methylthio)propanoate + 5-Methyltetrahydrofolate (R10333, EC 2.1.1.269). Catalysed by dimethylsulfoniopropionate demethylase: K1718_02930.

This pathway is Metabolic pathways - Roseibium porphyridii.
KEGG pathway rpop01100
